Pentose and glucuronate interconversions in Marinomonas posidonica IVIA-Po-181
Subsystem of KBase model GCF_000214215.1, a genome-scale metabolic model of Marinomonas posidonica IVIA-Po-181. It holds 7 reactions and 8 genes.
The model file names no subsystems; reactions are grouped by the subsystem or pathway that their identifiers have in BiGG, VMH, KEGG or MetaCyc, so a group may be only a fragment of its pathway.

1. D-arabinitol:NAD 4-oxidoreductase, EC 1.1.1.11
   NAD + D-Lyxitol <=> NADH + H+ + D-Lyxulose  (cytosol)
   Genes: MAR181_RS14015

2. ATP:D-xylulose 5-phosphotransferase, EC 2.7.1.17
   ATP + D-Lyxulose <=> ADP + H+ + D-Xylulose5-phosphate  (cytosol)
   Genes: MAR181_RS10310

3. D-xylose aldose-ketose-isomerase, EC 5.3.1.5
   Xylose <=> D-Lyxulose  (cytosol)
   Genes: MAR181_RS10300

4. UTP:alpha-D-glucose-1-phosphate uridylyltransferase, EC 2.7.7.9
   UTP + Glucose-1-phosphate <=> PPi + UDP-glucose  (cytosol)
   Genes: MAR181_RS03785

5. 2,5-dioxopentanoate:NADP+ 5-oxidoreductase, EC 1.2.1.26, 1.2.1.3
   H2O + NADP + 2,5-Dioxopentanoate => NADPH + 2-Oxoglutarate + 2 H+  (cytosol)
   Genes: MAR181_RS16260 and MAR181_RS14760

6. D-Mannonate:NAD+ 5-oxidoreductase, EC 1.1.1.57
   NAD + D-Mannonate <=> NADH + H+ + D-Fructuronate  (cytosol)
   Genes: MAR181_RS00170

7. D-mannonate hydro-lyase, EC 4.2.1.8
   D-Mannonate => H2O + 2-keto-3-deoxygluconate  (cytosol)
   Genes: MAR181_RS00175